Pentose phosphate pathway in Streptococcus agalactiae CNCTC 10/84
Subsystem of 1427374.3 (emmamglass/PATHGENN), a genome-scale metabolic model of Streptococcus agalactiae CNCTC 10/84. It holds 19 reactions and 31 genes.
The model file names no subsystems; reactions are grouped by the subsystem or pathway that their identifiers have in BiGG, VMH, KEGG or MetaCyc, so a group may be only a fragment of its pathway.
Identifiers like scc:Spico_0154 are KEGG genes, often of other species, which seem to stand in for this genome's matching genes.

1. 6-Phosphogluconolactonase, EC 3.1.1.31
   H2O + 6-phospho-D-glucono-1-5-lactone <=> 6-Phospho-D-gluconate + H+  (cytosol)
   Genes: scc:Spico_0154

2. Gluconokinase, EC 2.7.1.12
   GLCN + ATP <=> ADP + H+ + 6-Phospho-D-gluconate  (cytosol)
   Genes: sfc:Spiaf_2196

3. Phosphogluconate Dehydrogenase (Decarboxylating), EC 1.1.1.351, 1.1.1.44
   NADP + 6-Phospho-D-gluconate <=> NADPH + CO2 + D-Ribulose5-phosphate  (cytosol)
   Genes: snu:SPNA45_01674

4. 5-phosphoribose isomerase, EC 5.3.1.6
   ribose-5-phosphate <=> D-Ribulose5-phosphate  (cytosol)
   Genes: sag:SAG1183 or sde:Sde_0612

5. Erythrose-4-Phosphate Epimerase, EC 5.1.3.1
   D-Ribulose5-phosphate <=> D-Xylulose5-phosphate  (cytosol)
   Genes: sak:SAK_1798

6. D-Xylulose 5-Phosphate D-Glyceraldehyde-3-Phosphate-Lyase (Adding Phosphate; Acetyl-Phosphate-Forming), EC 4.1.2.22, 4.1.2.9
   D-Xylulose5-phosphate + Phosphate => H2O + Glyceraldehyde3-phosphate + Acetylphosphate  (cytosol)
   Genes: sagn:W903_1789

7. 2-Deoxy-D-Ribose-5-Phosphate Acetaldehyde-Lyase (D-Glyceraldehyde-3-Phosphate-Forming), EC 4.1.2.4
   deoxyribose-5-phosphate <=> Acetaldehyde + Glyceraldehyde3-phosphate  (cytosol)
   Genes: sagn:W903_1974

8. Transaldolase, EC 2.2.1.2
   Sedoheptulose7-phosphate + Glyceraldehyde3-phosphate <=> D-fructose-6-phosphate + D-Erythrose4-phosphate  (cytosol)
   Genes: sagn:W903_1799 or sda:GGS_0176

9. D-Fructose 6-phosphate:D-glyceraldehyde-3-phosphate glycolaldehyde transferase, EC 2.2.1.1
   D-Xylulose5-phosphate + D-Erythrose4-phosphate <=> Glyceraldehyde3-phosphate + 6-O-phosphonato-beta-D-fructofuranose  (cytosol)
   Genes: sagn:W903_0262 or apv:Apar_0129 or sagn:W903_0263 or sagn:W903_0334

10. Transketolase, EC 2.2.1.1
   D-Xylulose5-phosphate + alpha-D-Ribose 5-phosphate <=> Glyceraldehyde3-phosphate + Sedoheptulose7-phosphate  (cytosol)
   Genes: sagn:W903_0262 or apv:Apar_0129 or sagn:W903_0263 or sagn:W903_0334

11. 2-Dehydro-3-Deoxy-D-Gluconate-6-Phosphate D-Glyceraldehyde-3-Phosphate-Lyase, EC 4.1.2.-, 4.1.2.14
   2-Keto-3-deoxy-6-phosphogluconate <=> Pyruvate + Glyceraldehyde3-phosphate  (cytosol)
   Genes: sag:SAG1907 or sagi:MSA_8420

12. D-Arabino-Hex-3-Ulose-6-Phosphate Isomerase, EC 5.3.1.27
   D-arabino-6-Phospho-hex-3-ulose <=> 6-O-phosphonato-beta-D-fructofuranose  (cytosol)
   Genes: mst:Msp_0247

13. Ribokinase, EC 2.7.1.15
   ATP + D-Ribose <=> ribose-5-phosphate + ADP + H+  (cytosol)
   Genes: mbj:KQ51_01759 or thq:T2812B_09120 or sagn:W903_0177 or pvg:CRN77_11395

14. 5-phosphoribose pyrophosphorylase, EC 2.7.6.1
   ATP + ribose-5-phosphate <=> AMP + H+ + PRPP  (cytosol)
   Genes: sag:SAG0018 or sag:SAG1097

15. ATP:(R)-glycerate 2-phosphotransferase, EC 2.7.1.-, 2.7.1.165, 2.7.1.31
   Glycerate + ATP <=> 2-Phospho-D-glycerate + ADP + H+  (cytosol)
   Genes: sagn:W903_0885 or caer:CSV91_07250

16. Phosphoglucomutase, EC 5.4.2.2, 5.4.2.7
   Ribose 1-phosphate <=> alpha-D-Ribose 5-phosphate  (cytosol)
   Genes: stur:STURON_00823 or sag:SAG1182 or sagn:W903_0614 or san:gbs1100

17. ATP:2-dehydro-3-deoxy-D-gluconate 6-phosphotransferase, EC 2.7.1.45
   ATP + 2-keto-3-deoxygluconate <=> 2-Dehydro-3-deoxy-D-galactonate 6-phosphate + ADP + H+  (cytosol)
   Genes: sagn:W903_0783 or sagn:W903_1843

18. 2-Deoxy-D-ribose 1-phosphate 1,5-phosphomutase, EC 5.4.2.7
   deoxyribose-1-phosphate <=> deoxyribose-5-phosphate  (cytosol)
   Genes: sag:SAG1182

19. Deoxyribokinase, EC 2.7.1.15
   ADP + H+ + deoxyribose-5-phosphate <=> Thyminose + ATP  (cytosol)
   Genes: mbj:KQ51_01759 or thq:T2812B_09120 or sagn:W903_0177 or pvg:CRN77_11395